One subsystem of Path2Models BMID000000140344, a genome-scale metabolic model of Anaplasma phagocytophilum (strain HZ): 19 reactions and 24 genes.
The model assigns no subsystems; reactions are grouped by the KEGG pathway of their KEGG reaction, so a group may be only a fragment of its pathway. Arrows are two-way because the pipeline did not curate directions.

reaction | equation | compartment | EC | gene rule | PMID
D-fructose-1,6-bisphosphate D-glyceraldehyde-3-phosphate-lyase (glycerone-phosphate-forming) | D-fructofuranose 1,6-bisphosphate(4-) <-> D-glyceraldehyde 3-phosphate + glycerone phosphate | intracellular | 4.1.2.13 | APH_1258 or MetaCyc_GHPM_1258_MONOMER | -
D-glyceraldehyde-3-phosphate:NAD+ oxidoreductase (phosphorylating) | H(+) + NADH(2-) + 3-phosphonato-D-glyceroyl phosphate(4-) <-> D-glyceraldehyde 3-phosphate + NAD(+) + phosphate | intracellular | 1.2.1.12, 1.2.1.13, 1.2.1.59 | APH_1349 or MetaCyc_GHPM_1349_MONOMER | -
D-glyceraldehyde-3-phosphate aldose-ketose-isomerase | glycerone phosphate <-> D-glyceraldehyde 3-phosphate | intracellular | 5.3.1.1 | APH_0624 or MetaCyc_GHPM_624_MONOMER | -
Sedoheptulose-7-phosphate:D-glyceraldehyde-3-phosphate glycolaldehyde transferase | sedoheptulose 7-phosphate(2-) + D-glyceraldehyde 3-phosphate <-> D-xylulose 5-phosphate(2-) + D-ribose 5-phosphate | intracellular | 2.2.1.1 | APH_0340 or MetaCyc_GHPM_339_MONOMER | -
D-ribose-5-phosphate aldose-ketose-isomerase | D-ribulose 5-phosphate(2-) <-> D-ribose 5-phosphate | intracellular | 5.3.1.20, 5.3.1.6 | APH_0642 or MetaCyc_GHPM_642_MONOMER | -
D-Ribulose-5-phosphate 3-epimerase | D-xylulose 5-phosphate(2-) <-> D-ribulose 5-phosphate(2-) | intracellular | 5.1.3.1 | APH_0002 or MetaCyc_GHPM_2_MONOMER | -
D-Fructose 6-phosphate:D-glyceraldehyde-3-phosphate glycolaldehyde transferase | D-xylulose 5-phosphate(2-) + D-erythrose 4-phosphate(2-) <-> D-glyceraldehyde 3-phosphate + beta-D-fructofuranose 6-phosphate(2-) | intracellular | 2.2.1.1 | APH_0340 or MetaCyc_GHPM_339_MONOMER | -
D-glyceraldehyde-3-phosphate:NADP+ oxidoreductase (phosphorylating) | H(+) + 3-phosphonato-D-glyceroyl phosphate(4-) + NADPH <-> NADP(+) + D-glyceraldehyde 3-phosphate + phosphate | intracellular | 1.2.1.13, 1.2.1.59 | APH_1349 | -
(S)-Malate:NADP+ oxidoreductase(oxaloacetate-decarboxylating) | CO(2) + pyruvate + NADPH <-> NADP(+) + (S)-malate | intracellular | 1.1.1.38, 1.1.1.39, 1.1.1.40, 4.1.1.3 | APH_0042 or MetaCyc_GHPM_42_MONOMER | -
(S)-malate:NAD+ oxidoreductase | H(+) + NADH(2-) + oxaloacetate <-> NAD(+) + (S)-malate | intracellular | 1.1.1.299, 1.1.1.37, 1.1.1.38 | APH_0629 or MetaCyc_GHPM_629_MONOMER | -
(S)-malate:NAD+ oxidoreductase (decarboxylating) | NAD(+) + (S)-malate <-> NADH(2-) + CO(2) + pyruvate | intracellular | 1.1.1.38, 1.1.1.39, 1.1.1.40, 4.1.1.3 | APH_0042 or MetaCyc_GHPM_42_MONOMER | -
ATP:oxaloacetate carboxy-lyase (transphosphorylating;phosphoenolpyruvate-forming) | CO(2) + ADP + phosphoenolpyruvate <-> ATP + oxaloacetate | intracellular | 4.1.1.49 | - | -
L-Aspartate:2-oxoglutarate aminotransferase | oxaloacetate + L-glutamate <-> 2-oxoglutarate + L-aspartate(1-) | intracellular | 2.6.1.1 | APH_0660 or MetaCyc_GHPM_660_MONOMER | -
L-Alanine:2-oxoglutarate aminotransferase | pyruvate + L-glutamate <-> 2-oxoglutarate + L-alanine zwitterion | intracellular | 2.6.1.2 | APH_0660 | -
(S)-malate:NADP+ oxidoreductase | H(+) + oxaloacetate + NADPH <-> NADP(+) + (S)-malate | intracellular | 1.1.1.299, 1.1.1.82 | APH_0629 | -
ATP:pyruvate,phosphate phosphotransferase | pyruvate + ATP + phosphate <-> H(+) + diphosphate(3-) + AMP + phosphoenolpyruvate | intracellular | 2.7.9.1 | APH_0185 or MetaCyc_GHPM_185_MONOMER | -
D-Fructose-1,6-bisphosphate 1-phosphohydrolase | H2O + D-fructofuranose 1,6-bisphosphate(4-) <-> beta-D-fructofuranose 6-phosphate(2-) + phosphate | intracellular | 3.1.3.11 | APH_0222 or MetaCyc_GHPM_221_MONOMER | -
Sedoheptulose 1,7-bisphosphate D-glyceraldehyde-3-phosphate-lyase | D-erythrose 4-phosphate(2-) + glycerone phosphate <-> sedoheptulose 1,7-bisphosphate(4-) | intracellular | 4.1.2.-, 4.1.2.13 | APH_1258 | -
ATP:3-phospho-D-glycerate 1-phosphotransferase | 3-phosphonato-D-glyceroyl phosphate(4-) + ADP <-> 3-phospho-D-glycerate + ATP | intracellular | 2.7.2.3 | APH_1321 or MetaCyc_GHPM_1321_MONOMER | -

Genes: APH_1258, MetaCyc_GHPM_1258_MONOMER, APH_1349, MetaCyc_GHPM_1349_MONOMER, APH_0624, MetaCyc_GHPM_624_MONOMER, APH_0222, MetaCyc_GHPM_221_MONOMER, APH_1321, MetaCyc_GHPM_1321_MONOMER, APH_0629, MetaCyc_GHPM_629_MONOMER, APH_0340, MetaCyc_GHPM_339_MONOMER, APH_0642, MetaCyc_GHPM_642_MONOMER, APH_0002, MetaCyc_GHPM_2_MONOMER, APH_0660, MetaCyc_GHPM_660_MONOMER, APH_0185, MetaCyc_GHPM_185_MONOMER, APH_0042, MetaCyc_GHPM_42_MONOMER

Subsystem: Carbon fixation in photosynthetic organisms